# Cardiolipin Biosynthesis CL(22:6(4Z,7Z,10Z,13Z,16Z,19Z)/22:5(7Z,10Z,13Z,16Z,19Z)/22:6(4Z,7Z,10Z,13Z,16Z,19Z)/18:0) (SMP0255712)

Organism: Homo sapiens
Category: Metabolite Pathway / Metabolic

## Summary
Cardiolipin (CL) is an important component of the inner mitochondrial membrane where it constitutes about 20% of the total lipid composition. It is essential for the optimal function of numerous enzymes that are involved in mitochondrial energy metabolism (Wikipedia). Cardiolipin biosynthesis occurs mainly in the mitochondria, but there also exists an alternative synthesis route for CDP-diacylglycerol that takes place in the endoplasmic reticulum. This second route may supplement this pathway. All membrane-localized enzymes are coloured dark green in the image. First, dihydroxyacetone phosphate (or glycerone phosphate) from glycolysis is used by the cytosolic enzyme glycerol-3-phosphate dehydrogenase [NAD(+)] to synthesize sn-glycerol 3-phosphate. Second, the mitochondrial outer membrane enzyme glycerol-3-phosphate acyltransferase esterifies an acyl-group to the sn-1 position of sn-glycerol 3-phosphate to form 1-acyl-sn-glycerol 3-phosphate (lysophosphatidic acid or LPA). Third, the enzyme 1-acyl-sn-glycerol-3-phosphate acyltransferase converts LPA into phosphatidic acid (PA or 1,2-diacyl-sn-glycerol 3-phosphate) by esterifying an acyl-group to the sn-2 position of the glycerol backbone. PA is then transferred to the inner mitochondrial membrane to continue cardiolipin synthesis. Fourth, magnesium-dependent phosphatidate cytidylyltransferase catalyzes the conversion of PA into CDP-diacylglycerol. Fifth, CDP-diacylglycerol--glycerol-3-phosphate 3-phosphatidyltransferase synthesizes phosphatidylglycerophosphate (PGP). Sixth, phosphatidylglycerophosphatase and protein-tyrosine phosphatase dephosphorylates PGP to form phosphatidylglycerol (PG). Last, cardiolipin synthase catalyzes the synthesis of cardiolipin by transferring a phosphatidyl group from a second CDP-diacylglycerol to PG. It requires a divalent metal cation cofactor.

## References
PMID 16678169, PMID 21173190, PMID 22409430, PMID 18238778, PMID 24549054, PMID 7772607, PMID 14702039, PMID 17974005